One subsystem of Ecoli_WT_Glc_fromJson (lasillje/MSC-Thermo), a genome-scale metabolic model of an organism or community that the file does not name: 5 reactions.
The model file names no subsystems; reactions are grouped by the subsystem or pathway that their identifiers have in BiGG, VMH, KEGG or MetaCyc, so a group may be only a fragment of its pathway.

- ATP C10H12N5O13P3 + glu-L + Ammonia <=> ADP C10H12N5O10P2 + gln-L + Phosphate + 0.892057 H+ in the cytosol. Glutamine synthetase (EC 6.3.1.2), no gene assigned.
- gln-L + H2O <=> glu-L + Ammonia + 0.107943 H+ in the cytosol. Glutaminase (EC 1.4.1.13, 1.4.7.1, 3.5.1.2), no gene assigned.
- glu-L + H2O <=> 4-Aminobutanoate + co2tot in the cytosol. Glutamate Decarboxylase (EC 4.1.1.15), no gene assigned.
- glu-L + H2O + NADP+ <=> 2-Oxoglutarate + NADPH + Ammonia + 1.10794 H+ in the cytosol. Glutamate dehydrogenase (NADP) (EC 1.4.1.13, 1.4.1.3, 1.4.1.4), no gene assigned.
- 2-Oxoglutarate + gln-L + NADPH + H+ <=> 2 glu-L + NADP+ in the cytosol. Glutamate synthase (NADPH) (EC 1.4.1.13), no gene assigned.

Subsystem: Glutamate metabolism